Reactions with no subsystem in Saccharomyces cerevisiae S288C (part 71 of 132)
Subsystem of modelSCE_BGL (edkerk/pcSecYeastSpecies), a genome-scale metabolic model of Saccharomyces cerevisiae S288C. It holds 21256 reactions and 874 genes.

13763. r_3121_1_complex_formation
   YJR110W_folding => r_3121_1_complex  (cytoplasm)

13764. r_3121_2_complex_formation
   YNL106C_folding => r_3121_2_complex  (cytoplasm)

13765. r_3121_3_complex_formation
   YOR109W_folding => r_3121_3_complex  (cytoplasm)

13766. r_3122_1_complex_formation
   YJR110W_folding => r_3122_1_complex  (cytoplasm)

13767. r_3122_2_complex_formation
   YNL106C_folding => r_3122_2_complex  (cytoplasm)

13768. r_3122_3_complex_formation
   YOR109W_folding => r_3122_3_complex  (cytoplasm)

13769. r_3123_1_complex_formation
   YJR110W_folding => r_3123_1_complex  (cytoplasm)

13770. r_3123_2_complex_formation
   YNL106C_folding => r_3123_2_complex  (cytoplasm)

13771. r_3123_3_complex_formation
   YOR109W_folding => r_3123_3_complex  (cytoplasm)

13772. r_3124_1_complex_formation
   YJR110W_folding => r_3124_1_complex  (cytoplasm)

13773. r_3124_2_complex_formation
   YNL106C_folding => r_3124_2_complex  (cytoplasm)

13774. r_3124_3_complex_formation
   YOR109W_folding => r_3124_3_complex  (cytoplasm)

13775. r_3125_1_complex_formation
   YJR110W_folding => r_3125_1_complex  (cytoplasm)

13776. r_3125_2_complex_formation
   YNL106C_folding => r_3125_2_complex  (cytoplasm)

13777. r_3125_3_complex_formation
   YOR109W_folding => r_3125_3_complex  (cytoplasm)

13778. r_3126_1_complex_formation
   YJR110W_folding => r_3126_1_complex  (cytoplasm)

13779. r_3126_2_complex_formation
   YNL106C_folding => r_3126_2_complex  (cytoplasm)

13780. r_3126_3_complex_formation
   YOR109W_folding => r_3126_3_complex  (cytoplasm)

13781. r_3127_1_complex_formation
   YJR110W_folding => r_3127_1_complex  (cytoplasm)

13782. r_3127_2_complex_formation
   YNL106C_folding => r_3127_2_complex  (cytoplasm)

13783. r_3127_3_complex_formation
   YOR109W_folding => r_3127_3_complex  (cytoplasm)

13784. r_3144_1_complex_formation
   YNL106C_folding => r_3144_1_complex  (cytoplasm)

13785. r_3144_2_complex_formation
   YOR109W_folding => r_3144_2_complex  (cytoplasm)

13786. r_3145_1_complex_formation
   YNL106C_folding => r_3145_1_complex  (cytoplasm)

13787. r_3145_2_complex_formation
   YOR109W_folding => r_3145_2_complex  (cytoplasm)

13788. r_3146_1_complex_formation
   YNL106C_folding => r_3146_1_complex  (cytoplasm)

13789. r_3146_2_complex_formation
   YOR109W_folding => r_3146_2_complex  (cytoplasm)

13790. r_3147_1_complex_formation
   YNL106C_folding => r_3147_1_complex  (cytoplasm)

13791. r_3147_2_complex_formation
   YOR109W_folding => r_3147_2_complex  (cytoplasm)

13792. r_3148_1_complex_formation
   YNL106C_folding => r_3148_1_complex  (cytoplasm)

13793. r_3148_2_complex_formation
   YOR109W_folding => r_3148_2_complex  (cytoplasm)

13794. r_3149_1_complex_formation
   YNL106C_folding => r_3149_1_complex  (cytoplasm)

13795. r_3149_2_complex_formation
   YOR109W_folding => r_3149_2_complex  (cytoplasm)

13796. r_3150_1_complex_formation
   YNL106C_folding => r_3150_1_complex  (cytoplasm)

13797. r_3150_2_complex_formation
   YOR109W_folding => r_3150_2_complex  (cytoplasm)

13798. r_3151_1_complex_formation
   YNL106C_folding => r_3151_1_complex  (cytoplasm)

13799. r_3151_2_complex_formation
   YOR109W_folding => r_3151_2_complex  (cytoplasm)

13800. r_3152_1_complex_formation
   YNL106C_folding => r_3152_1_complex  (cytoplasm)

13801. r_3152_2_complex_formation
   YOR109W_folding => r_3152_2_complex  (cytoplasm)

13802. r_3153_1_complex_formation
   YNL106C_folding => r_3153_1_complex  (cytoplasm)

13803. r_3153_2_complex_formation
   YOR109W_folding => r_3153_2_complex  (cytoplasm)

13804. r_3154_1_complex_formation
   YNL106C_folding => r_3154_1_complex  (cytoplasm)

13805. r_3154_2_complex_formation
   YOR109W_folding => r_3154_2_complex  (cytoplasm)

13806. r_3155_1_complex_formation
   YNL106C_folding => r_3155_1_complex  (cytoplasm)

13807. r_3155_2_complex_formation
   YOR109W_folding => r_3155_2_complex  (cytoplasm)

13808. r_3156_1_complex_formation
   YNL106C_folding => r_3156_1_complex  (cytoplasm)

13809. r_3156_2_complex_formation
   YOR109W_folding => r_3156_2_complex  (cytoplasm)

13810. r_3157_1_complex_formation
   YNL106C_folding => r_3157_1_complex  (cytoplasm)

13811. r_3157_2_complex_formation
   YOR109W_folding => r_3157_2_complex  (cytoplasm)

13812. r_3158_1_complex_formation
   YNL106C_folding => r_3158_1_complex  (cytoplasm)

13813. r_3158_2_complex_formation
   YOR109W_folding => r_3158_2_complex  (cytoplasm)

13814. r_3159_1_complex_formation
   YNL106C_folding => r_3159_1_complex  (cytoplasm)

13815. r_3159_2_complex_formation
   YOR109W_folding => r_3159_2_complex  (cytoplasm)

13816. r_3176_1_complex_formation
   YNL106C_folding => r_3176_1_complex  (cytoplasm)

13817. r_3176_2_complex_formation
   YOR109W_folding => r_3176_2_complex  (cytoplasm)

13818. r_3177_1_complex_formation
   YNL106C_folding => r_3177_1_complex  (cytoplasm)

13819. r_3177_2_complex_formation
   YOR109W_folding => r_3177_2_complex  (cytoplasm)

13820. r_3178_1_complex_formation
   YNL106C_folding => r_3178_1_complex  (cytoplasm)

13821. r_3178_2_complex_formation
   YOR109W_folding => r_3178_2_complex  (cytoplasm)

13822. r_3179_1_complex_formation
   YNL106C_folding => r_3179_1_complex  (cytoplasm)

13823. r_3179_2_complex_formation
   YOR109W_folding => r_3179_2_complex  (cytoplasm)

13824. r_3180_1_complex_formation
   YNL106C_folding => r_3180_1_complex  (cytoplasm)

13825. r_3180_2_complex_formation
   YOR109W_folding => r_3180_2_complex  (cytoplasm)

13826. r_3181_1_complex_formation
   YNL106C_folding => r_3181_1_complex  (cytoplasm)

13827. r_3181_2_complex_formation
   YOR109W_folding => r_3181_2_complex  (cytoplasm)

13828. r_3182_1_complex_formation
   YNL106C_folding => r_3182_1_complex  (cytoplasm)

13829. r_3182_2_complex_formation
   YOR109W_folding => r_3182_2_complex  (cytoplasm)

13830. r_3183_1_complex_formation
   YNL106C_folding => r_3183_1_complex  (cytoplasm)

13831. r_3183_2_complex_formation
   YOR109W_folding => r_3183_2_complex  (cytoplasm)

13832. r_3184_1_complex_formation
   YNL106C_folding => r_3184_1_complex  (cytoplasm)

13833. r_3184_2_complex_formation
   YOR109W_folding => r_3184_2_complex  (cytoplasm)

13834. r_3185_1_complex_formation
   YNL106C_folding => r_3185_1_complex  (cytoplasm)

13835. r_3185_2_complex_formation
   YOR109W_folding => r_3185_2_complex  (cytoplasm)

13836. r_3186_1_complex_formation
   YNL106C_folding => r_3186_1_complex  (cytoplasm)

13837. r_3186_2_complex_formation
   YOR109W_folding => r_3186_2_complex  (cytoplasm)

13838. r_3187_1_complex_formation
   YNL106C_folding => r_3187_1_complex  (cytoplasm)

13839. r_3187_2_complex_formation
   YOR109W_folding => r_3187_2_complex  (cytoplasm)

13840. r_3188_1_complex_formation
   YNL106C_folding => r_3188_1_complex  (cytoplasm)

13841. r_3188_2_complex_formation
   YOR109W_folding => r_3188_2_complex  (cytoplasm)

13842. r_3189_1_complex_formation
   YNL106C_folding => r_3189_1_complex  (cytoplasm)

13843. r_3189_2_complex_formation
   YOR109W_folding => r_3189_2_complex  (cytoplasm)

13844. r_3190_1_complex_formation
   YNL106C_folding => r_3190_1_complex  (cytoplasm)

13845. r_3190_2_complex_formation
   YOR109W_folding => r_3190_2_complex  (cytoplasm)

13846. r_3191_1_complex_formation
   YNL106C_folding => r_3191_1_complex  (cytoplasm)

13847. r_3191_2_complex_formation
   YOR109W_folding => r_3191_2_complex  (cytoplasm)

13848. r_3192_1_complex_formation
   YIL002C_folding => r_3192_1_complex  (cytoplasm)

13849. r_3192_2_complex_formation
   YNL106C_folding => r_3192_2_complex  (cytoplasm)

13850. r_3192_3_complex_formation
   YOR109W_folding => r_3192_3_complex  (cytoplasm)

13851. r_3193_1_complex_formation
   YIL002C_folding => r_3193_1_complex  (cytoplasm)

13852. r_3193_2_complex_formation
   YNL106C_folding => r_3193_2_complex  (cytoplasm)

13853. r_3193_3_complex_formation
   YOR109W_folding => r_3193_3_complex  (cytoplasm)

13854. r_3194_1_complex_formation
   YIL002C_folding => r_3194_1_complex  (cytoplasm)

13855. r_3194_2_complex_formation
   YNL106C_folding => r_3194_2_complex  (cytoplasm)

13856. r_3194_3_complex_formation
   YOR109W_folding => r_3194_3_complex  (cytoplasm)

13857. r_3195_1_complex_formation
   YIL002C_folding => r_3195_1_complex  (cytoplasm)

13858. r_3195_2_complex_formation
   YNL106C_folding => r_3195_2_complex  (cytoplasm)

13859. r_3195_3_complex_formation
   YOR109W_folding => r_3195_3_complex  (cytoplasm)

13860. r_3196_1_complex_formation
   YIL002C_folding => r_3196_1_complex  (cytoplasm)

13861. r_3196_2_complex_formation
   YNL106C_folding => r_3196_2_complex  (cytoplasm)

13862. r_3196_3_complex_formation
   YOR109W_folding => r_3196_3_complex  (cytoplasm)

13863. r_3197_1_complex_formation
   YIL002C_folding => r_3197_1_complex  (cytoplasm)

13864. r_3197_2_complex_formation
   YNL106C_folding => r_3197_2_complex  (cytoplasm)

13865. r_3197_3_complex_formation
   YOR109W_folding => r_3197_3_complex  (cytoplasm)

13866. r_3198_1_complex_formation
   YIL002C_folding => r_3198_1_complex  (cytoplasm)

13867. r_3198_2_complex_formation
   YNL106C_folding => r_3198_2_complex  (cytoplasm)

13868. r_3198_3_complex_formation
   YOR109W_folding => r_3198_3_complex  (cytoplasm)

13869. r_3199_1_complex_formation
   YIL002C_folding => r_3199_1_complex  (cytoplasm)

13870. r_3199_2_complex_formation
   YNL106C_folding => r_3199_2_complex  (cytoplasm)

13871. r_3199_3_complex_formation
   YOR109W_folding => r_3199_3_complex  (cytoplasm)

13872. r_3200_1_complex_formation
   YIL002C_folding => r_3200_1_complex  (cytoplasm)

13873. r_3200_2_complex_formation
   YNL106C_folding => r_3200_2_complex  (cytoplasm)

13874. r_3200_3_complex_formation
   YOR109W_folding => r_3200_3_complex  (cytoplasm)

13875. r_3201_1_complex_formation
   YIL002C_folding => r_3201_1_complex  (cytoplasm)

13876. r_3201_2_complex_formation
   YNL106C_folding => r_3201_2_complex  (cytoplasm)

13877. r_3201_3_complex_formation
   YOR109W_folding => r_3201_3_complex  (cytoplasm)

13878. r_3202_1_complex_formation
   YIL002C_folding => r_3202_1_complex  (cytoplasm)

13879. r_3202_2_complex_formation
   YNL106C_folding => r_3202_2_complex  (cytoplasm)

13880. r_3202_3_complex_formation
   YOR109W_folding => r_3202_3_complex  (cytoplasm)

13881. r_3203_1_complex_formation
   YIL002C_folding => r_3203_1_complex  (cytoplasm)

13882. r_3203_2_complex_formation
   YNL106C_folding => r_3203_2_complex  (cytoplasm)

13883. r_3203_3_complex_formation
   YOR109W_folding => r_3203_3_complex  (cytoplasm)

13884. r_3204_1_complex_formation
   YIL002C_folding => r_3204_1_complex  (cytoplasm)

13885. r_3204_2_complex_formation
   YNL106C_folding => r_3204_2_complex  (cytoplasm)

13886. r_3204_3_complex_formation
   YOR109W_folding => r_3204_3_complex  (cytoplasm)

13887. r_3205_1_complex_formation
   YIL002C_folding => r_3205_1_complex  (cytoplasm)

13888. r_3205_2_complex_formation
   YNL106C_folding => r_3205_2_complex  (cytoplasm)

13889. r_3205_3_complex_formation
   YOR109W_folding => r_3205_3_complex  (cytoplasm)

13890. r_3206_1_complex_formation
   YIL002C_folding => r_3206_1_complex  (cytoplasm)

13891. r_3206_2_complex_formation
   YNL106C_folding => r_3206_2_complex  (cytoplasm)

13892. r_3206_3_complex_formation
   YOR109W_folding => r_3206_3_complex  (cytoplasm)

13893. r_3207_1_complex_formation
   YIL002C_folding => r_3207_1_complex  (cytoplasm)

13894. r_3207_2_complex_formation
   YNL106C_folding => r_3207_2_complex  (cytoplasm)

13895. r_3207_3_complex_formation
   YOR109W_folding => r_3207_3_complex  (cytoplasm)

13896. r_3252_1_complex_formation
   YKL140W_folding => r_3252_1_complex  (cytoplasm)

13897. r_3253_1_complex_formation
   YKL140W_folding => r_3253_1_complex  (cytoplasm)

13898. r_3264_2_complex_formation
   YKR089C_folding => r_3264_2_complex  (cytoplasm)

13899. r_3265_2_complex_formation
   YKR089C_folding => r_3265_2_complex  (cytoplasm)

13900. r_3266_2_complex_formation
   YKR089C_folding => r_3266_2_complex  (cytoplasm)

13901. r_3267_2_complex_formation
   YKR089C_folding => r_3267_2_complex  (cytoplasm)

13902. r_3268_2_complex_formation
   YKR089C_folding => r_3268_2_complex  (cytoplasm)

13903. r_3269_2_complex_formation
   YKR089C_folding => r_3269_2_complex  (cytoplasm)

13904. r_3270_2_complex_formation
   YKR089C_folding => r_3270_2_complex  (cytoplasm)

13905. r_3271_2_complex_formation
   YKR089C_folding => r_3271_2_complex  (cytoplasm)

13906. r_3272_2_complex_formation
   YKR089C_folding => r_3272_2_complex  (cytoplasm)

13907. r_3273_2_complex_formation
   YKR089C_folding => r_3273_2_complex  (cytoplasm)

13908. r_3274_2_complex_formation
   YKR089C_folding => r_3274_2_complex  (cytoplasm)

13909. r_3275_2_complex_formation
   YKR089C_folding => r_3275_2_complex  (cytoplasm)

13910. r_3276_2_complex_formation
   YKR089C_folding => r_3276_2_complex  (cytoplasm)

13911. r_3277_2_complex_formation
   YKR089C_folding => r_3277_2_complex  (cytoplasm)

13912. r_3278_2_complex_formation
   YKR089C_folding => r_3278_2_complex  (cytoplasm)

13913. r_3279_2_complex_formation
   YKR089C_folding => r_3279_2_complex  (cytoplasm)

13914. r_3280_2_complex_formation
   YKR089C_folding => r_3280_2_complex  (cytoplasm)

13915. r_3281_2_complex_formation
   YKR089C_folding => r_3281_2_complex  (cytoplasm)

13916. r_3282_2_complex_formation
   YKR089C_folding => r_3282_2_complex  (cytoplasm)

13917. r_3283_2_complex_formation
   YKR089C_folding => r_3283_2_complex  (cytoplasm)

13918. r_3284_2_complex_formation
   YKR089C_folding => r_3284_2_complex  (cytoplasm)

13919. r_3285_2_complex_formation
   YKR089C_folding => r_3285_2_complex  (cytoplasm)

13920. r_3286_2_complex_formation
   YKR089C_folding => r_3286_2_complex  (cytoplasm)

13921. r_3287_2_complex_formation
   YKR089C_folding => r_3287_2_complex  (cytoplasm)

13922. r_3288_2_complex_formation
   YKR089C_folding => r_3288_2_complex  (cytoplasm)

13923. r_3289_2_complex_formation
   YKR089C_folding => r_3289_2_complex  (cytoplasm)

13924. r_3290_2_complex_formation
   YKR089C_folding => r_3290_2_complex  (cytoplasm)

13925. r_3291_2_complex_formation
   YKR089C_folding => r_3291_2_complex  (cytoplasm)

13926. r_3292_2_complex_formation
   YKR089C_folding => r_3292_2_complex  (cytoplasm)

13927. r_3293_2_complex_formation
   YKR089C_folding => r_3293_2_complex  (cytoplasm)

13928. r_3294_2_complex_formation
   YKR089C_folding => r_3294_2_complex  (cytoplasm)

13929. r_3295_2_complex_formation
   YKR089C_folding => r_3295_2_complex  (cytoplasm)

13930. r_3316_complex_formation
   YKR089C_folding => r_3316_complex  (cytoplasm)

13931. r_3317_complex_formation
   YKR089C_folding => r_3317_complex  (cytoplasm)

13932. r_3318_complex_formation
   YKR089C_folding => r_3318_complex  (cytoplasm)

13933. r_3319_complex_formation
   YKR089C_folding => r_3319_complex  (cytoplasm)

13934. r_3320_complex_formation
   YKR089C_folding => r_3320_complex  (cytoplasm)

13935. r_3321_complex_formation
   YKR089C_folding => r_3321_complex  (cytoplasm)

13936. r_3322_complex_formation
   YKR089C_folding => r_3322_complex  (cytoplasm)

13937. r_3323_complex_formation
   YKR089C_folding => r_3323_complex  (cytoplasm)

13938. r_3324_complex_formation
   YKR089C_folding => r_3324_complex  (cytoplasm)

13939. r_3325_complex_formation
   YKR089C_folding => r_3325_complex  (cytoplasm)

13940. r_3326_complex_formation
   YKR089C_folding => r_3326_complex  (cytoplasm)

13941. r_3327_complex_formation
   YKR089C_folding => r_3327_complex  (cytoplasm)

13942. r_3328_complex_formation
   YKR089C_folding => r_3328_complex  (cytoplasm)

13943. r_3329_complex_formation
   YKR089C_folding => r_3329_complex  (cytoplasm)

13944. r_3330_complex_formation
   YKR089C_folding => r_3330_complex  (cytoplasm)

13945. r_3331_complex_formation
   YKR089C_folding => r_3331_complex  (cytoplasm)

13946. r_3348_complex_formation
   YDR072C_folding => r_3348_complex  (cytoplasm)

13947. r_3349_complex_formation
   YDR072C_folding => r_3349_complex  (cytoplasm)

13948. r_3350_complex_formation
   YDR072C_folding => r_3350_complex  (cytoplasm)

13949. r_3351_complex_formation
   YDR072C_folding => r_3351_complex  (cytoplasm)

13950. r_3352_complex_formation
   YDR072C_folding => r_3352_complex  (cytoplasm)

13951. r_3353_complex_formation
   YDR072C_folding => r_3353_complex  (cytoplasm)

13952. r_3354_complex_formation
   YDR072C_folding => r_3354_complex  (cytoplasm)

13953. r_3355_complex_formation
   YDR072C_folding => r_3355_complex  (cytoplasm)

13954. r_3356_complex_formation
   YDR072C_folding => r_3356_complex  (cytoplasm)

13955. r_3357_complex_formation
   YDR072C_folding => r_3357_complex  (cytoplasm)

13956. r_3358_complex_formation
   YDR072C_folding => r_3358_complex  (cytoplasm)

13957. r_3359_complex_formation
   YDR072C_folding => r_3359_complex  (cytoplasm)

13958. r_3360_complex_formation
   YDR072C_folding => r_3360_complex  (cytoplasm)

13959. r_3361_complex_formation
   YDR072C_folding => r_3361_complex  (cytoplasm)

13960. r_3362_complex_formation
   YDR072C_folding => r_3362_complex  (cytoplasm)

13961. r_3363_complex_formation
   YDR072C_folding => r_3363_complex  (cytoplasm)

13962. r_3364_complex_formation
   YDR072C_folding => r_3364_complex  (cytoplasm)

13963. r_3365_complex_formation
   YDR072C_folding => r_3365_complex  (cytoplasm)

13964. r_3366_complex_formation
   YDR072C_folding => r_3366_complex  (cytoplasm)

13965. r_3367_complex_formation
   YDR072C_folding => r_3367_complex  (cytoplasm)

13966. r_3368_complex_formation
   YDR072C_folding => r_3368_complex  (cytoplasm)

13967. r_3369_complex_formation
   YDR072C_folding => r_3369_complex  (cytoplasm)

13968. r_3370_complex_formation
   YDR072C_folding => r_3370_complex  (cytoplasm)

13969. r_3371_complex_formation
   YDR072C_folding => r_3371_complex  (cytoplasm)

13970. r_3372_complex_formation
   YDR072C_folding => r_3372_complex  (cytoplasm)

13971. r_3373_complex_formation
   YDR072C_folding => r_3373_complex  (cytoplasm)

13972. r_3374_complex_formation
   YDR072C_folding => r_3374_complex  (cytoplasm)

13973. r_3375_complex_formation
   YDR072C_folding => r_3375_complex  (cytoplasm)

13974. r_3376_complex_formation
   YDR072C_folding => r_3376_complex  (cytoplasm)

13975. r_3377_complex_formation
   YDR072C_folding => r_3377_complex  (cytoplasm)

13976. r_3378_complex_formation
   YDR072C_folding => r_3378_complex  (cytoplasm)

13977. r_3379_complex_formation
   YDR072C_folding => r_3379_complex  (cytoplasm)

13978. r_3380_complex_formation
   YDR072C_folding => r_3380_complex  (cytoplasm)

13979. r_3381_complex_formation
   YDR072C_folding => r_3381_complex  (cytoplasm)

13980. r_3382_complex_formation
   YDR072C_folding => r_3382_complex  (cytoplasm)

13981. r_3383_complex_formation
   YDR072C_folding => r_3383_complex  (cytoplasm)

13982. r_3384_complex_formation
   YDR072C_folding => r_3384_complex  (cytoplasm)

13983. r_3385_complex_formation
   YDR072C_folding => r_3385_complex  (cytoplasm)

13984. r_3386_complex_formation
   YDR072C_folding => r_3386_complex  (cytoplasm)

13985. r_3387_complex_formation
   YDR072C_folding => r_3387_complex  (cytoplasm)

13986. r_3388_complex_formation
   YDR072C_folding => r_3388_complex  (cytoplasm)

13987. r_3389_complex_formation
   YDR072C_folding => r_3389_complex  (cytoplasm)

13988. r_3390_complex_formation
   YDR072C_folding => r_3390_complex  (cytoplasm)

13989. r_3391_complex_formation
   YDR072C_folding => r_3391_complex  (cytoplasm)

13990. r_3392_complex_formation
   YDR072C_folding => r_3392_complex  (cytoplasm)

13991. r_3393_complex_formation
   YDR072C_folding => r_3393_complex  (cytoplasm)

13992. r_3394_complex_formation
   YDR072C_folding => r_3394_complex  (cytoplasm)

13993. r_3395_complex_formation
   YDR072C_folding => r_3395_complex  (cytoplasm)

13994. r_3396_complex_formation
   YDR072C_folding => r_3396_complex  (cytoplasm)

13995. r_3397_complex_formation
   YDR072C_folding => r_3397_complex  (cytoplasm)

13996. r_3398_complex_formation
   YDR072C_folding => r_3398_complex  (cytoplasm)

13997. r_3399_complex_formation
   YDR072C_folding => r_3399_complex  (cytoplasm)

13998. r_3400_complex_formation
   YDR072C_folding => r_3400_complex  (cytoplasm)

13999. r_3401_complex_formation
   YDR072C_folding => r_3401_complex  (cytoplasm)

14000. r_3402_complex_formation
   YDR072C_folding => r_3402_complex  (cytoplasm)

14001. r_3403_complex_formation
   YDR072C_folding => r_3403_complex  (cytoplasm)

14002. r_3404_complex_formation
   YDR072C_folding => r_3404_complex  (cytoplasm)

14003. r_3405_complex_formation
   YDR072C_folding => r_3405_complex  (cytoplasm)

14004. r_3406_complex_formation
   YDR072C_folding => r_3406_complex  (cytoplasm)

14005. r_3407_complex_formation
   YDR072C_folding => r_3407_complex  (cytoplasm)

14006. r_3408_complex_formation
   YDR072C_folding => r_3408_complex  (cytoplasm)

14007. r_3409_complex_formation
   YDR072C_folding => r_3409_complex  (cytoplasm)

14008. r_3410_complex_formation
   YDR072C_folding => r_3410_complex  (cytoplasm)

14009. r_3411_complex_formation
   YDR072C_folding => r_3411_complex  (cytoplasm)

14010. r_3412_complex_formation
   YDR072C_folding => r_3412_complex  (cytoplasm)

14011. r_3413_complex_formation
   YDR072C_folding => r_3413_complex  (cytoplasm)

14012. r_3414_complex_formation
   YDR072C_folding => r_3414_complex  (cytoplasm)

14013. r_3415_complex_formation
   YDR072C_folding => r_3415_complex  (cytoplasm)

14014. r_3416_complex_formation
   YDR072C_folding => r_3416_complex  (cytoplasm)

14015. r_3417_complex_formation
   YDR072C_folding => r_3417_complex  (cytoplasm)

14016. r_3418_complex_formation
   YDR072C_folding => r_3418_complex  (cytoplasm)

14017. r_3419_complex_formation
   YDR072C_folding => r_3419_complex  (cytoplasm)

14018. r_3420_complex_formation
   YDR072C_folding => r_3420_complex  (cytoplasm)

14019. r_3421_complex_formation
   YDR072C_folding => r_3421_complex  (cytoplasm)

14020. r_3422_complex_formation
   YDR072C_folding => r_3422_complex  (cytoplasm)

14021. r_3423_complex_formation
   YDR072C_folding => r_3423_complex  (cytoplasm)

14022. r_3424_complex_formation
   YDR072C_folding => r_3424_complex  (cytoplasm)

14023. r_3425_complex_formation
   YDR072C_folding => r_3425_complex  (cytoplasm)

14024. r_3426_complex_formation
   YDR072C_folding => r_3426_complex  (cytoplasm)

14025. r_3427_complex_formation
   YDR072C_folding => r_3427_complex  (cytoplasm)

14026. r_4042_complex_formation
   YIL020C_folding => r_4042_complex  (cytoplasm)

14027. r_4045_complex_formation
   YDR400W_folding => r_4045_complex  (cytoplasm)

14028. r_4164_fwd_complex_formation
   YBR222C_folding => r_4164_fwd_complex  (cytoplasm)

14029. r_4164_rvs_complex_formation
   YBR222C_folding => r_4164_rvs_complex  (cytoplasm)

14030. r_4171_complex_formation
   2 YBR281C_folding + 2 YNL191W_folding => r_4171_complex  (cytoplasm)

14031. r_4175_1_fwd_complex_formation
   YCR107W_folding => r_4175_1_fwd_complex  (cytoplasm)

14032. r_4175_1_rvs_complex_formation
   YCR107W_folding => r_4175_1_rvs_complex  (cytoplasm)

14033. r_4175_2_fwd_complex_formation
   YDL243C_folding => r_4175_2_fwd_complex  (cytoplasm)

14034. r_4175_2_rvs_complex_formation
   YDL243C_folding => r_4175_2_rvs_complex  (cytoplasm)

14035. r_4175_3_fwd_complex_formation
   YJR155W_folding => r_4175_3_fwd_complex  (cytoplasm)

14036. r_4175_3_rvs_complex_formation
   YJR155W_folding => r_4175_3_rvs_complex  (cytoplasm)

14037. r_4175_4_fwd_complex_formation
   YNL331C_folding => r_4175_4_fwd_complex  (cytoplasm)

14038. r_4175_4_rvs_complex_formation
   YNL331C_folding => r_4175_4_rvs_complex  (cytoplasm)

14039. r_4175_5_fwd_complex_formation
   YOL165C_folding => r_4175_5_fwd_complex  (cytoplasm)

14040. r_4175_5_rvs_complex_formation
   YOL165C_folding => r_4175_5_rvs_complex  (cytoplasm)

14041. r_4175_6_fwd_complex_formation
   YPL088W_folding => r_4175_6_fwd_complex  (cytoplasm)

14042. r_4175_6_rvs_complex_formation
   YPL088W_folding => r_4175_6_rvs_complex  (cytoplasm)

14043. r_4176_1_fwd_complex_formation
   YCR107W_folding => r_4176_1_fwd_complex  (cytoplasm)

14044. r_4176_1_rvs_complex_formation
   YCR107W_folding => r_4176_1_rvs_complex  (cytoplasm)

14045. r_4176_2_fwd_complex_formation
   YDL243C_folding => r_4176_2_fwd_complex  (cytoplasm)

14046. r_4176_2_rvs_complex_formation
   YDL243C_folding => r_4176_2_rvs_complex  (cytoplasm)

14047. r_4176_3_fwd_complex_formation
   YJR155W_folding => r_4176_3_fwd_complex  (cytoplasm)

14048. r_4176_3_rvs_complex_formation
   YJR155W_folding => r_4176_3_rvs_complex  (cytoplasm)

14049. r_4176_4_fwd_complex_formation
   YNL331C_folding => r_4176_4_fwd_complex  (cytoplasm)

14050. r_4176_4_rvs_complex_formation
   YNL331C_folding => r_4176_4_rvs_complex  (cytoplasm)

14051. r_4176_5_fwd_complex_formation
   YOL165C_folding => r_4176_5_fwd_complex  (cytoplasm)

14052. r_4176_5_rvs_complex_formation
   YOL165C_folding => r_4176_5_rvs_complex  (cytoplasm)

14053. r_4176_6_fwd_complex_formation
   YPL088W_folding => r_4176_6_fwd_complex  (cytoplasm)

14054. r_4176_6_rvs_complex_formation
   YPL088W_folding => r_4176_6_rvs_complex  (cytoplasm)

14055. r_4177_1_fwd_complex_formation
   YCR107W_folding => r_4177_1_fwd_complex  (cytoplasm)

14056. r_4177_1_rvs_complex_formation
   YCR107W_folding => r_4177_1_rvs_complex  (cytoplasm)

14057. r_4177_2_fwd_complex_formation
   YDL243C_folding => r_4177_2_fwd_complex  (cytoplasm)

14058. r_4177_2_rvs_complex_formation
   YDL243C_folding => r_4177_2_rvs_complex  (cytoplasm)

14059. r_4177_3_fwd_complex_formation
   YJR155W_folding => r_4177_3_fwd_complex  (cytoplasm)

14060. r_4177_3_rvs_complex_formation
   YJR155W_folding => r_4177_3_rvs_complex  (cytoplasm)

14061. r_4177_4_fwd_complex_formation
   YNL331C_folding => r_4177_4_fwd_complex  (cytoplasm)

14062. r_4177_4_rvs_complex_formation
   YNL331C_folding => r_4177_4_rvs_complex  (cytoplasm)

14063. r_4177_5_fwd_complex_formation
   YOL165C_folding => r_4177_5_fwd_complex  (cytoplasm)

14064. r_4177_5_rvs_complex_formation
   YOL165C_folding => r_4177_5_rvs_complex  (cytoplasm)

14065. r_4177_6_fwd_complex_formation
   YPL088W_folding => r_4177_6_fwd_complex  (cytoplasm)

14066. r_4177_6_rvs_complex_formation
   YPL088W_folding => r_4177_6_rvs_complex  (cytoplasm)

14067. r_4178_1_fwd_complex_formation
   YCR107W_folding => r_4178_1_fwd_complex  (cytoplasm)

14068. r_4178_1_rvs_complex_formation
   YCR107W_folding => r_4178_1_rvs_complex  (cytoplasm)

14069. r_4178_2_fwd_complex_formation
   YDL243C_folding => r_4178_2_fwd_complex  (cytoplasm)

14070. r_4178_2_rvs_complex_formation
   YDL243C_folding => r_4178_2_rvs_complex  (cytoplasm)

14071. r_4178_3_fwd_complex_formation
   YJR155W_folding => r_4178_3_fwd_complex  (cytoplasm)

14072. r_4178_3_rvs_complex_formation
   YJR155W_folding => r_4178_3_rvs_complex  (cytoplasm)

14073. r_4178_4_fwd_complex_formation
   YNL331C_folding => r_4178_4_fwd_complex  (cytoplasm)

14074. r_4178_4_rvs_complex_formation
   YNL331C_folding => r_4178_4_rvs_complex  (cytoplasm)

14075. r_4178_5_fwd_complex_formation
   YOL165C_folding => r_4178_5_fwd_complex  (cytoplasm)

14076. r_4178_5_rvs_complex_formation
   YOL165C_folding => r_4178_5_rvs_complex  (cytoplasm)

14077. r_4178_6_fwd_complex_formation
   YPL088W_folding => r_4178_6_fwd_complex  (cytoplasm)

14078. r_4178_6_rvs_complex_formation
   YPL088W_folding => r_4178_6_rvs_complex  (cytoplasm)

14079. r_4179_1_fwd_complex_formation
   YCR107W_folding => r_4179_1_fwd_complex  (cytoplasm)

14080. r_4179_1_rvs_complex_formation
   YCR107W_folding => r_4179_1_rvs_complex  (cytoplasm)

14081. r_4179_2_fwd_complex_formation
   YDL243C_folding => r_4179_2_fwd_complex  (cytoplasm)

14082. r_4179_2_rvs_complex_formation
   YDL243C_folding => r_4179_2_rvs_complex  (cytoplasm)

14083. r_4179_3_fwd_complex_formation
   YJR155W_folding => r_4179_3_fwd_complex  (cytoplasm)

14084. r_4179_3_rvs_complex_formation
   YJR155W_folding => r_4179_3_rvs_complex  (cytoplasm)

14085. r_4179_4_fwd_complex_formation
   YNL331C_folding => r_4179_4_fwd_complex  (cytoplasm)

14086. r_4179_4_rvs_complex_formation
   YNL331C_folding => r_4179_4_rvs_complex  (cytoplasm)

14087. r_4179_5_fwd_complex_formation
   YOL165C_folding => r_4179_5_fwd_complex  (cytoplasm)

14088. r_4179_5_rvs_complex_formation
   YOL165C_folding => r_4179_5_rvs_complex  (cytoplasm)

14089. r_4179_6_fwd_complex_formation
   YPL088W_folding => r_4179_6_fwd_complex  (cytoplasm)

14090. r_4179_6_rvs_complex_formation
   YPL088W_folding => r_4179_6_rvs_complex  (cytoplasm)

14091. r_4180_1_fwd_complex_formation
   YCR107W_folding => r_4180_1_fwd_complex  (cytoplasm)

14092. r_4180_1_rvs_complex_formation
   YCR107W_folding => r_4180_1_rvs_complex  (cytoplasm)

14093. r_4180_2_fwd_complex_formation
   YDL243C_folding => r_4180_2_fwd_complex  (cytoplasm)

14094. r_4180_2_rvs_complex_formation
   YDL243C_folding => r_4180_2_rvs_complex  (cytoplasm)

14095. r_4180_3_fwd_complex_formation
   YJR155W_folding => r_4180_3_fwd_complex  (cytoplasm)

14096. r_4180_3_rvs_complex_formation
   YJR155W_folding => r_4180_3_rvs_complex  (cytoplasm)

14097. r_4180_4_fwd_complex_formation
   YNL331C_folding => r_4180_4_fwd_complex  (cytoplasm)

14098. r_4180_4_rvs_complex_formation
   YNL331C_folding => r_4180_4_rvs_complex  (cytoplasm)

14099. r_4180_5_fwd_complex_formation
   YOL165C_folding => r_4180_5_fwd_complex  (cytoplasm)

14100. r_4180_5_rvs_complex_formation
   YOL165C_folding => r_4180_5_rvs_complex  (cytoplasm)

14101. r_4180_6_fwd_complex_formation
   YPL088W_folding => r_4180_6_fwd_complex  (cytoplasm)

14102. r_4180_6_rvs_complex_formation
   YPL088W_folding => r_4180_6_rvs_complex  (cytoplasm)

14103. r_4183_1_fwd_complex_formation
   YEL070W_folding => r_4183_1_fwd_complex  (cytoplasm)

14104. r_4183_1_rvs_complex_formation
   YEL070W_folding => r_4183_1_rvs_complex  (cytoplasm)

14105. r_4183_2_fwd_complex_formation
   YNR073C_folding => r_4183_2_fwd_complex  (cytoplasm)

14106. r_4183_2_rvs_complex_formation
   YNR073C_folding => r_4183_2_rvs_complex  (cytoplasm)

14107. r_4184_fwd_complex_formation
   3 YER010C_folding => r_4184_fwd_complex  (cytoplasm)

14108. r_4184_rvs_complex_formation
   3 YER010C_folding => r_4184_rvs_complex  (cytoplasm)

14109. r_4185_complex_formation
   3 YER010C_folding => r_4185_complex  (cytoplasm)

14110. r_4191_2_fwd_complex_formation
   YHR044C_folding => r_4191_2_fwd_complex  (cytoplasm)

14111. r_4191_2_rvs_complex_formation
   YHR044C_folding => r_4191_2_rvs_complex  (cytoplasm)

14112. r_4192_fwd_complex_formation
   YHR109W_folding => r_4192_fwd_complex  (cytoplasm)

14113. r_4192_rvs_complex_formation
   YHR109W_folding => r_4192_rvs_complex  (cytoplasm)

14114. r_4198_fwd_complex_formation
   YIR036C_folding => r_4198_fwd_complex  (cytoplasm)

14115. r_4198_rvs_complex_formation
   YIR036C_folding => r_4198_rvs_complex  (cytoplasm)

14116. r_4200_1_fwd_complex_formation
   YMR251W_folding => r_4200_1_fwd_complex  (cytoplasm)

14117. r_4200_1_rvs_complex_formation
   YMR251W_folding => r_4200_1_rvs_complex  (cytoplasm)

14118. r_4200_2_fwd_complex_formation
   2 YKR076W_folding => r_4200_2_fwd_complex  (cytoplasm)

14119. r_4200_2_rvs_complex_formation
   2 YKR076W_folding => r_4200_2_rvs_complex  (cytoplasm)

14120. r_4202_fwd_complex_formation
   2 YKL069W_folding => r_4202_fwd_complex  (cytoplasm)

14121. r_4202_rvs_complex_formation
   2 YKL069W_folding => r_4202_rvs_complex  (cytoplasm)

14122. r_4205_complex_formation
   YKL215C_folding => r_4205_complex  (cytoplasm)

14123. r_4206_fwd_complex_formation
   YKL218C_folding => r_4206_fwd_complex  (cytoplasm)

14124. r_4206_rvs_complex_formation
   YKL218C_folding => r_4206_rvs_complex  (cytoplasm)

14125. r_4208_fwd_complex_formation
   2 YKR076W_folding => r_4208_fwd_complex  (cytoplasm)

14126. r_4208_rvs_complex_formation
   2 YKR076W_folding => r_4208_rvs_complex  (cytoplasm)

14127. r_4210_1_fwd_complex_formation
   YFL061W_folding => r_4210_1_fwd_complex  (cytoplasm)

14128. r_4210_1_rvs_complex_formation
   YFL061W_folding => r_4210_1_rvs_complex  (cytoplasm)

14129. r_4210_2_fwd_complex_formation
   YNL335W_folding => r_4210_2_fwd_complex  (cytoplasm)

14130. r_4210_2_rvs_complex_formation
   YNL335W_folding => r_4210_2_rvs_complex  (cytoplasm)

14131. r_4211_1_fwd_complex_formation
   YFL060C_folding => r_4211_1_fwd_complex  (cytoplasm)

14132. r_4211_1_rvs_complex_formation
   YFL060C_folding => r_4211_1_rvs_complex  (cytoplasm)

14133. r_4211_2_fwd_complex_formation
   YNL334C_folding => r_4211_2_fwd_complex  (cytoplasm)

14134. r_4211_2_rvs_complex_formation
   YNL334C_folding => r_4211_2_rvs_complex  (cytoplasm)

14135. r_4212_1_fwd_complex_formation
   YFL059W_folding => r_4212_1_fwd_complex  (cytoplasm)

14136. r_4212_1_rvs_complex_formation
   YFL059W_folding => r_4212_1_rvs_complex  (cytoplasm)

14137. r_4212_2_fwd_complex_formation
   YNL333W_folding => r_4212_2_fwd_complex  (cytoplasm)

14138. r_4212_2_rvs_complex_formation
   YNL333W_folding => r_4212_2_rvs_complex  (cytoplasm)

14139. r_4214_fwd_complex_formation
   2 YFR044C_folding => r_4214_fwd_complex  (cytoplasm)

14140. r_4214_rvs_complex_formation
   2 YFR044C_folding => r_4214_rvs_complex  (cytoplasm)

14141. r_4215_fwd_complex_formation
   2 YFR044C_folding => r_4215_fwd_complex  (cytoplasm)

14142. r_4215_rvs_complex_formation
   2 YFR044C_folding => r_4215_rvs_complex  (cytoplasm)

14143. r_4218_fwd_complex_formation
   YDL219W_folding => r_4218_fwd_complex  (cytoplasm)

14144. r_4218_rvs_complex_formation
   YDL219W_folding => r_4218_rvs_complex  (cytoplasm)

14145. r_4219_fwd_complex_formation
   YDL219W_folding => r_4219_fwd_complex  (cytoplasm)

14146. r_4219_rvs_complex_formation
   YDL219W_folding => r_4219_rvs_complex  (cytoplasm)

14147. r_4221_fwd_complex_formation
   YDL246C_folding => r_4221_fwd_complex  (cytoplasm)

14148. r_4221_rvs_complex_formation
   YDL246C_folding => r_4221_rvs_complex  (cytoplasm)

14149. r_4225_1_fwd_complex_formation
   YDR051C_folding => r_4225_1_fwd_complex  (cytoplasm)

14150. r_4225_1_rvs_complex_formation
   YDR051C_folding => r_4225_1_rvs_complex  (cytoplasm)

14151. r_4226_fwd_complex_formation
   YDR111C_folding => r_4226_fwd_complex  (cytoplasm)

14152. r_4226_rvs_complex_formation
   YDR111C_folding => r_4226_rvs_complex  (cytoplasm)

14153. r_4227_fwd_complex_formation
   YDR242W_folding => r_4227_fwd_complex  (cytoplasm)

14154. r_4227_rvs_complex_formation
   YDR242W_folding => r_4227_rvs_complex  (cytoplasm)

14155. r_4228_fwd_complex_formation
   YDR242W_folding => r_4228_fwd_complex  (cytoplasm)

14156. r_4228_rvs_complex_formation
   YDR242W_folding => r_4228_rvs_complex  (cytoplasm)

14157. r_4229_fwd_complex_formation
   YDR242W_folding => r_4229_fwd_complex  (cytoplasm)

14158. r_4229_rvs_complex_formation
   YDR242W_folding => r_4229_rvs_complex  (cytoplasm)

14159. r_4230_fwd_complex_formation
   YDR242W_folding => r_4230_fwd_complex  (cytoplasm)

14160. r_4230_rvs_complex_formation
   YDR242W_folding => r_4230_rvs_complex  (cytoplasm)

14161. r_4231_fwd_complex_formation
   YDR242W_folding => r_4231_fwd_complex  (cytoplasm)

14162. r_4231_rvs_complex_formation
   YDR242W_folding => r_4231_rvs_complex  (cytoplasm)

14163. r_4232_complex_formation
   YDR248C_folding => r_4232_complex  (cytoplasm)

14164. r_4233_fwd_complex_formation
   YDR410C_folding => r_4233_fwd_complex  (cytoplasm)

14165. r_4233_rvs_complex_formation
   YDR410C_folding => r_4233_rvs_complex  (cytoplasm)

14166. r_4235_complex_formation
   4 YDR516C_folding => r_4235_complex  (cytoplasm)

14167. r_4236_1_fwd_complex_formation
   2 YDR533C_folding => r_4236_1_fwd_complex  (cytoplasm)

14168. r_4236_1_rvs_complex_formation
   2 YDR533C_folding => r_4236_1_rvs_complex  (cytoplasm)

14169. r_4236_2_fwd_complex_formation
   YMR322C_folding => r_4236_2_fwd_complex  (cytoplasm)

14170. r_4236_2_rvs_complex_formation
   YMR322C_folding => r_4236_2_rvs_complex  (cytoplasm)

14171. r_4236_3_fwd_complex_formation
   2 YOR391C_folding => r_4236_3_fwd_complex  (cytoplasm)

14172. r_4236_3_rvs_complex_formation
   2 YOR391C_folding => r_4236_3_rvs_complex  (cytoplasm)

14173. r_4236_4_fwd_complex_formation
   YPL280W_folding => r_4236_4_fwd_complex  (cytoplasm)

14174. r_4236_4_rvs_complex_formation
   YPL280W_folding => r_4236_4_rvs_complex  (cytoplasm)

14175. r_4239_fwd_complex_formation
   YGL017W_folding => r_4239_fwd_complex  (cytoplasm)

14176. r_4239_rvs_complex_formation
   YGL017W_folding => r_4239_rvs_complex  (cytoplasm)

14177. r_4247_complex_formation
   YGL169W_folding => r_4247_complex  (cytoplasm)

14178. r_4248_fwd_complex_formation
   YGL196W_folding => r_4248_fwd_complex  (cytoplasm)

14179. r_4248_rvs_complex_formation
   YGL196W_folding => r_4248_rvs_complex  (cytoplasm)

14180. r_4254_complex_formation
   YGR234W_folding => r_4254_complex  (cytoplasm)

14181. r_4255_complex_formation
   YGR234W_folding => r_4255_complex  (cytoplasm)

14182. r_4260_fwd_complex_formation
   2 YJL126W_folding => r_4260_fwd_complex  (cytoplasm)

14183. r_4260_rvs_complex_formation
   2 YJL126W_folding => r_4260_rvs_complex  (cytoplasm)

14184. r_4261_fwd_complex_formation
   2 YJL126W_folding => r_4261_fwd_complex  (cytoplasm)

14185. r_4261_rvs_complex_formation
   2 YJL126W_folding => r_4261_rvs_complex  (cytoplasm)

14186. r_4265_complex_formation
   YJR069C_folding => r_4265_complex  (cytoplasm)

14187. r_4266_complex_formation
   YJR069C_folding => r_4266_complex  (cytoplasm)

14188. r_4267_complex_formation
   YJR069C_folding => r_4267_complex  (cytoplasm)

14189. r_4268_complex_formation
   YJR069C_folding => r_4268_complex  (cytoplasm)

14190. r_4269_fwd_complex_formation
   YJR069C_folding => r_4269_fwd_complex  (cytoplasm)

14191. r_4269_rvs_complex_formation
   YJR069C_folding => r_4269_rvs_complex  (cytoplasm)

14192. r_4273_fwd_complex_formation
   YJR149W_folding => r_4273_fwd_complex  (cytoplasm)

14193. r_4273_rvs_complex_formation
   YJR149W_folding => r_4273_rvs_complex  (cytoplasm)

14194. r_4274_1_fwd_complex_formation
   YLL058W_folding => r_4274_1_fwd_complex  (cytoplasm)